A KEGG organism pathway
Organism: Bacillus mojavensis (Prokaryotes > Bacteria > Bacilli > Bacillus) (part 2 of 2)
Genes are placed on KEGG's reference pathway by orthology. The organism may not use every step.

Reaction sequence 12:
2. (8S)-3',8-Cyclo-7,8-dihydroguanosine 5'-triphosphate => Precursor Z. (8S)-3',8-Cyclo-7,8-dihydroguanosine 5'-triphosphate + H2O <=> Precursor Z + Diphosphate (R11372, EC 4.6.1.17). Catalysed by cyclic pyranopterin monophosphate synthase: moaC (HC660_06430).
3. Precursor Z => Molybdopterin. Precursor Z + 2 Thiocarboxy-[sulfur-carrier protein] <=> Molybdopterin + 2 Sulfur-carrier protein (R09395, EC 2.8.1.12). Catalysed by molybdopterin synthase catalytic subunit: moaE (HC660_14960).
4. Molybdopterin => Adenylated molybdopterin. ATP + Molybdopterin <=> Diphosphate + Adenylated molybdopterin (R09726, EC 2.7.7.75). Catalysed by molybdopterin adenylyltransferase: moaB (HC660_28120).
5. Adenylated molybdopterin => Molybdoenzyme molybdenum cofactor. Adenylated molybdopterin + Molybdate <=> Molybdoenzyme molybdenum cofactor + AMP + H2O (R09735, EC 2.10.1.1). Catalysed by molybdopterin molybdotransferase: moeA (HC660_14940).

Reaction sequence 13:
1. IMP => N6-(1,2-Dicarboxyethyl)-AMP. GTP + IMP + L-Aspartate <=> GDP + Orthophosphate + N6-(1,2-Dicarboxyethyl)-AMP (R01135, EC 6.3.4.4). Catalysed by adenylosuccinate synthase: purA (HC660_39590).
2. N6-(1,2-Dicarboxyethyl)-AMP => AMP. N6-(1,2-Dicarboxyethyl)-AMP <=> Fumarate + AMP (R01083, EC 4.3.2.2). Catalysed by adenylosuccinate lyase: purB (HC660_06790).
3. AMP => ADP. ATP + AMP <=> 2 ADP (R00127, EC 2.7.4.3). Catalysed by adenylate kinase: adk (HC660_01630).
4. ADP => ATP. ATP + NDP <=> ADP + Nucleoside triphosphate (R00331, EC 2.7.4.6). Catalysed by nucleoside-diphosphate kinase: ndk.

Reaction sequence 14:
1. Octanoyl-[acp] => [Glycine cleavage system H]-N6-octanoyl-L-lysine. Octanoyl-[acp] + Glycine cleavage system H <=> [Glycine cleavage system H]-N6-octanoyl-L-lysine + Acyl-carrier protein (R12428, EC 2.3.1.181). Catalysed by lipoyl(octanoyl) transferase: lipM (HC660_23330).
2. [Glycine cleavage system H]-N6-octanoyl-L-lysine => Dihydrolipoylprotein. [Glycine cleavage system H]-N6-octanoyl-L-lysine + [Fe-S] cluster scaffold protein carrying a [4Fe-4S]2+ cluster + 2 S-Adenosyl-L-methionine + 2 Reduced [2Fe-2S] ferredoxin + 8 H+ <=> Dihydrolipoylprotein + [Fe-S] cluster scaffold protein + 2 Hydrogen sulfide + 4 Fe2+ + 2 L-Methionine + 2 5'-Deoxyadenosine + 2 Oxidized [2Fe-2S] ferredoxin (R12424, EC 2.8.1.8). Catalysed by lipoyl synthase: lipA (HC660_31150).
3. Dihydrolipoylprotein => Enzyme N6-(dihydrolipoyl)lysine. Dihydrolipoylprotein + Lipoyl-carrier protein E2 <=> Glycine cleavage system H + Enzyme N6-(dihydrolipoyl)lysine (R12432, EC 2.3.1.204). Catalysed by lipoyl-[GcvH]:protein N-lipoyltransferase: lipL (HC660_36720).

Reaction sequence 15:
1. L-Glutamate => L-Glutamyl-tRNA(Glu). tRNA(Glu) + L-Glutamate + ATP <=> L-Glutamyl-tRNA(Glu) + Diphosphate + AMP (R05578, EC 6.1.1.24). Catalysed by nondiscriminating glutamyl-tRNA synthetase: gltX (HC660_01190).
2. L-Glutamyl-tRNA(Glu) => (S)-4-Amino-5-oxopentanoate. Reaction R04109 (hemA), as in step 1 of reaction sequence 3.
3. (S)-4-Amino-5-oxopentanoate => 5-Aminolevulinate. Reaction R02272 (gsaB, hemL), as in step 2 of reaction sequence 3.
4. 5-Aminolevulinate => Porphobilinogen. Reaction R00036 (hemB), as in step 3 of reaction sequence 3.
5. Porphobilinogen => Hydroxymethylbilane. Reaction R00084 (hemC), as in step 4 of reaction sequence 3.
6. Hydroxymethylbilane => Uroporphyrinogen III. Reaction R03165 (yjjA, hemD, nasF), as in step 5 of reaction sequence 3.
7. Uroporphyrinogen III => Coproporphyrinogen III. Reaction R03197 (hemE), as in step 6 of reaction sequence 3.
8. Coproporphyrinogen III => Protoporphyrinogen IX. Coproporphyrinogen III + 2 S-Adenosyl-L-methionine <=> Protoporphyrinogen IX + 2 CO2 + 2 L-Methionine + 2 5'-Deoxyadenosine (R06895, EC 1.3.98.3). Catalysed by oxygen-independent coproporphyrinogen III oxidase: hemZ (HC660_10400), hemN (HC660_24310).
9. Protoporphyrinogen IX => Protoporphyrin. Protoporphyrinogen IX + 3 Oxygen <=> Protoporphyrin + 3 Hydrogen peroxide (R03222, EC 1.3.3.4). Catalysed by protoporphyrinogen/coproporphyrinogen III oxidase: hemY.
10. Protoporphyrin => Heme. Protoporphyrin + Fe2+ <=> Heme + 2 H+ (R00310, EC 4.98.1.1). Catalysed by protoporphyrin/coproporphyrin ferrochelatase: hemH.

Reaction sequence 16 (genes listed for only part of it):
1. Malonyl-[acyl-carrier protein] => Malonyl-[acp] methyl ester. Reaction R09543. No gene is listed for this step.
2. Malonyl-[acp] methyl ester => 3-Ketoglutaryl-[acp] methyl ester. Malonyl-[acp] methyl ester + Malonyl-[acyl-carrier protein] <=> 3-Ketoglutaryl-[acp] methyl ester + CO2 + Acyl-carrier protein (R10115, EC 2.3.1.179). Catalysed by 3-oxoacyl-[acyl-carrier-protein] synthase II: pksR (HC660_11910).
3. 3-Ketoglutaryl-[acp] methyl ester => 3-Hydroxyglutaryl-[acp] methyl ester. 3-Ketoglutaryl-[acp] methyl ester + NADPH + H+ <=> 3-Hydroxyglutaryl-[acp] methyl ester + NADP+ (R10116, EC 1.1.1.100). Catalysed by 3-oxoacyl-[acyl-carrier protein] reductase: yjdA (HC660_16550), efpI (HC660_17510), yoxD (HC660_19090), ytkK (HC660_28090), yusS (HC660_31730), yvaG (HC660_32460).
4. 3-Hydroxyglutaryl-[acp] methyl ester => Enoylglutaryl-[acp] methyl ester. 3-Hydroxyglutaryl-[acp] methyl ester <=> Enoylglutaryl-[acp] methyl ester + H2O (R10117, EC 4.2.1.59). Catalysed by 3-hydroxyacyl-[acyl-carrier-protein] dehydratase: ycsD (HC660_04450), fabZ (HC660_35340).
5. Enoylglutaryl-[acp] methyl ester => Glutaryl-[acp] methyl ester. Enoylglutaryl-[acp] methyl ester + NADPH + H+ <=> Glutaryl-[acp] methyl ester + NADP+ (R10118, EC 1.3.1.10). Catalysed by enoyl-[acyl-carrier protein] reductase I: fabI (HC660_12300).
6. Glutaryl-[acp] methyl ester => 3-Ketopimeloyl-[acp] methyl ester. Glutaryl-[acp] methyl ester + Malonyl-[acyl-carrier protein] <=> 3-Ketopimeloyl-[acp] methyl ester + CO2 + Acyl-carrier protein (R10119, EC 2.3.1.179). Catalysed by 3-oxoacyl-[acyl-carrier-protein] synthase II: pksR.
7. 3-Ketopimeloyl-[acp] methyl ester => 3-Hydroxypimeloyl-[acp] methyl ester. 3-Ketopimeloyl-[acp] methyl ester + NADPH + H+ <=> 3-Hydroxypimeloyl-[acp] methyl ester + NADP+ (R10120, EC 1.1.1.100). Catalysed by 3-oxoacyl-[acyl-carrier protein] reductase: yjdA, efpI, yoxD, ytkK, yusS, yvaG.
8. 3-Hydroxypimeloyl-[acp] methyl ester => Enoylpimeloyl-[acp] methyl ester. 3-Hydroxypimeloyl-[acp] methyl ester <=> Enoylpimeloyl-[acp] methyl ester + H2O (R10121, EC 4.2.1.59). Catalysed by 3-hydroxyacyl-[acyl-carrier-protein] dehydratase: ycsD, fabZ.
9. Enoylpimeloyl-[acp] methyl ester => Pimeloyl-[acyl-carrier protein] methyl ester. Enoylpimeloyl-[acp] methyl ester + NADPH + H+ <=> Pimeloyl-[acyl-carrier protein] methyl ester + NADP+ (R10122, EC 1.3.1.10). Catalysed by enoyl-[acyl-carrier protein] reductase I: fabI.
10. Pimeloyl-[acyl-carrier protein] methyl ester => Pimeloyl-[acyl-carrier protein]. Reaction R09725. No gene is listed for this step.

Reaction sequence 17:
1. L-Glutamine => Carbamoyl phosphate. 2 ATP + L-Glutamine + HCO3- + H2O <=> 2 ADP + Orthophosphate + L-Glutamate + Carbamoyl phosphate (R00575, EC 6.3.5.5). Catalysed by carbamoyl-phosphate synthase large subunit: carB (HC660_11810), pyrAB (HC660_16170); carbamoyl-phosphate synthase small subunit: carA (HC660_11800), pyrAA (HC660_16160).
2. Carbamoyl phosphate => N-Carbamoyl-L-aspartate. Carbamoyl phosphate + L-Aspartate <=> Orthophosphate + N-Carbamoyl-L-aspartate (R01397, EC 2.1.3.2). Catalysed by aspartate carbamoyltransferase catalytic subunit: pyrB (HC660_16140).
3. N-Carbamoyl-L-aspartate => (S)-Dihydroorotate. (S)-Dihydroorotate + H2O <=> N-Carbamoyl-L-aspartate (R01993, EC 3.5.2.3). Catalysed by dihydroorotase: pyrC (HC660_16150).
4. (S)-Dihydroorotate => Orotate. (S)-Dihydroorotate + NAD+ <=> Orotate + H+ + NADH (R01869, EC 1.3.1.14). Catalysed by dihydroorotate dehydrogenase electron transfer subunit: pyrK (HC660_16180); dihydroorotate dehydrogenase (NAD+) catalytic subunit: pyrD (HC660_16190).
5. Orotate + 5-Phospho-alpha-D-ribose 1-diphosphate => Orotidine 5'-phosphate. Orotidine 5'-phosphate + Diphosphate <=> Orotate + 5-Phospho-alpha-D-ribose 1-diphosphate (R01870, EC 2.4.2.10). Catalysed by orotate phosphoribosyltransferase: pyrE (HC660_16210).
6. Orotidine 5'-phosphate => UMP. Orotidine 5'-phosphate <=> UMP + CO2 (R00965, EC 4.1.1.23). Catalysed by orotidine-5'-phosphate decarboxylase: pyrF (HC660_16200).

Reaction sequence 18 (genes listed for only part of it):
1. Tetrahydrofolate => 5,10-Methylenetetrahydrofolate. 5,10-Methylenetetrahydrofolate + Glycine + H2O <=> Tetrahydrofolate + L-Serine (R00945, EC 2.1.2.1). Catalysed by glycine hydroxymethyltransferase: glyA (HC660_35970).
2. 5,10-Methylenetetrahydrofolate <=> 5,10-Methenyltetrahydrofolate. 5,10-Methylenetetrahydrofolate + NADP+ <=> 5,10-Methenyltetrahydrofolate + NADPH (R01220, EC 1.5.1.5). Catalysed by methylenetetrahydrofolate dehydrogenase (NADP+) / methenyltetrahydrofolate cyclohydrolase: folD (HC660_23110).
3. 5,10-Methenyltetrahydrofolate <=> 10-Formyltetrahydrofolate. 5,10-Methenyltetrahydrofolate + H2O <=> 10-Formyltetrahydrofolate + H+ (R01655, EC 3.5.4.9). Catalysed by methylenetetrahydrofolate dehydrogenase (NADP+) / methenyltetrahydrofolate cyclohydrolase: folD.
4. 10-Formyltetrahydrofolate => Tetrahydrofolate. Reaction R00943. No gene is listed for this step.

Further reactions:
* 4-Hydroxy-3-polyprenylbenzoate => 2-Polyprenylphenol. 2-Polyprenylphenol + CO2 <=> 4-Hydroxy-3-polyprenylbenzoate (R04985, EC 4.1.1.98). Catalysed by flavin prenyltransferase: ubiX (HC660_04040).
* 2-Methoxy-6-all-trans-polyprenyl-1,4-benzoquinol => 5-Methoxy-2-methyl-3-(all-trans-polyprenyl)benzene-1,4-diol. S-Adenosyl-L-methionine + 2-Methoxy-6-all-trans-polyprenyl-1,4-benzoquinol <=> S-Adenosyl-L-homocysteine + 5-Methoxy-2-methyl-3-(all-trans-polyprenyl)benzene-1,4-diol (R09737, EC 2.1.1.201). Catalysed by demethylmenaquinone methyltransferase / 2-methoxy-6-polyprenyl-1,4-benzoquinol methylase: menG.
* Cob(II)yrinate a,c diamide => Adenosyl cobyrinate a,c diamide. 2 ATP + 2 Cob(II)yrinate a,c diamide + [Reduced NADPH---hemoprotein reductase] <=> 2 Triphosphate + 2 Adenosyl cobyrinate a,c diamide + [Oxidized NADPH---hemoprotein reductase] (R12184, EC 2.5.1.17). Catalysed by cob(I)alamin adenosyltransferase: yvqK (HC660_31980).
* D-Fructose 6-phosphate => D-Mannose 6-phosphate. D-Mannose 6-phosphate <=> D-Fructose 6-phosphate (R00772, EC 5.3.1.8). Catalysed by mannose-6-phosphate isomerase: manA (HC660_05890), gmuF (HC660_06270), pmiA (HC660_34720).
* D-Glucose 1-phosphate => UDP-glucose. UTP + D-Glucose 1-phosphate <=> Diphosphate + UDP-glucose (R00289, EC 2.7.7.9). Catalysed by UTP--glucose-1-phosphate uridylyltransferase: yngB (HC660_18730), yvzE (HC660_34560).
* UDP-glucose => UDP-glucuronate. UDP-glucose + H2O + 2 NAD+ <=> UDP-glucuronate + 2 NADH + 2 H+ (R00286, EC 1.1.1.22). Catalysed by UDPglucose 6-dehydrogenase: tuaD (HC660_34430), uglF (HC660_35170).
* 2-Oxo-3-hydroxy-4-phosphobutanoate <=> O-Phospho-4-hydroxy-L-threonine. O-Phospho-4-hydroxy-L-threonine + 2-Oxoglutarate <=> 2-Oxo-3-hydroxy-4-phosphobutanoate + L-Glutamate (R05085, EC 2.6.1.52). Catalysed by phosphoserine aminotransferase: serC (HC660_10590).
* Thiamin monophosphate => Thiamine. Thiamin monophosphate + H2O <=> Thiamine + Orthophosphate (R02135, EC 3.1.3.1). Catalysed by alkaline phosphatase: phoB, phoA.
* Thiamine => Thiamin diphosphate. ATP + Thiamine <=> AMP + Thiamin diphosphate (R00619, EC 2.7.6.2). Catalysed by thiamine pyrophosphokinase: thiN (HC660_16450).
* Pimelate => Pimeloyl-CoA. ATP + Pimelate + CoA <=> AMP + Diphosphate + Pimeloyl-CoA (R03209, EC 6.2.1.14). Catalysed by 6-carboxyhexanoate--CoA ligase: bioW (HC660_28880).
* Phosphoenolpyruvate => (2R)-O-Phospho-3-sulfolactate. (2R)-O-Phospho-3-sulfolactate <=> Sulfite + Phosphoenolpyruvate (R07476, EC 4.4.1.19). Catalysed by phosphosulfolactate synthase: slpS (HC660_11500).
* (2R)-O-Phospho-3-sulfolactate => (2R)-3-Sulfolactate. (2R)-O-Phospho-3-sulfolactate + H2O <=> (2R)-3-Sulfolactate + Orthophosphate (R05789, EC 3.1.3.71). Catalysed by 2-phosphosulfolactate phosphatase: slpH (HC660_11490).
* Long-chain acyl-[acyl-carrier protein] => Pimeloyl-[acyl-carrier protein]. Long-chain acyl-[acyl-carrier protein] + 2 Reduced flavodoxin + 3 Oxygen <=> Pimeloyl-[acyl-carrier protein] + n-Alkanal + 2 Oxidized flavodoxin + 3 H2O (R10123, EC 1.14.14.46). Catalysed by pimeloyl-[acyl-carrier protein] synthase: bioI (HC660_28830).
* 3-Aminopropanal => beta-Alanine. 3-Aminopropanal + NAD+ + H2O <=> beta-Alanine + NADH + H+ (R00904, EC 1.2.1.3). Catalysed by aldehyde dehydrogenase (NAD+): dhaS (HC660_19940), ywdH (HC660_37010), aldX (HC660_39050).
* 8-Amino-7-(carboxyamino)nonanoate => Dethiobiotin. 8-Amino-7-(carboxyamino)nonanoate + ATP <=> Dethiobiotin + ADP + Orthophosphate (R12934, EC 6.3.3.3). Catalysed by dethiobiotin synthetase: bioD.
* [Lipoyl-carrier protein E2]-N6-octanoyl-L-lysine => Enzyme N6-(dihydrolipoyl)lysine. [Lipoyl-carrier protein E2]-N6-octanoyl-L-lysine + [Fe-S] cluster scaffold protein carrying a [4Fe-4S]2+ cluster + 2 S-Adenosyl-L-methionine + 2 Reduced [2Fe-2S] ferredoxin + 8 H+ <=> Enzyme N6-(dihydrolipoyl)lysine + [Fe-S] cluster scaffold protein + 2 Hydrogen sulfide + 4 Fe2+ + 2 L-Methionine + 2 5'-Deoxyadenosine + 2 Oxidized [2Fe-2S] ferredoxin (R12423, EC 2.8.1.8). Catalysed by lipoyl synthase: lipA.
* D-Ribose 5-phosphate + D-Glyceraldehyde 3-phosphate + L-Glutamine => Pyridoxal phosphate. D-Ribose 5-phosphate + D-Glyceraldehyde 3-phosphate + L-Glutamine <=> Pyridoxal phosphate + L-Glutamate + 3 H2O + Orthophosphate (R10089, EC 4.3.3.6). Catalysed by pyridoxal 5'-phosphate synthase pdxS subunit: pdxS (HC660_00160); pyridoxal 5'-phosphate synthase pdxT subunit: pdxT (HC660_00170).
* 4-Amino-4-deoxychorismate => 4-Aminobenzoate. 4-Amino-4-deoxychorismate <=> 4-Aminobenzoate + Pyruvate (R05553, EC 4.1.3.38). Catalysed by 4-amino-4-deoxychorismate lyase: pabC (HC660_00890).
* Phylloquinone => Phylloquinol. Phylloquinone + NADH + H+ <=> Phylloquinol + NAD+ (R03816, EC 1.6.5.2). Catalysed by NAD(P)H dehydrogenase (quinone): yhcB (HC660_09610).
* Heme => Heme O. Heme + H2O + trans,trans-Farnesyl diphosphate <=> Heme O + Diphosphate (R07411, EC 2.5.1.141). Catalysed by heme o synthase: ctaO (HC660_12710), ctaB (HC660_15530).
* Heme O => Heme A. Heme O + H2O + 2 Acceptor <=> Heme A + 2 Reduced acceptor (R07412, EC 1.17.99.9). Catalysed by heme a synthase: ctaA (HC660_15520).
* GTP => 7,8-Dihydroneopterin 3'-triphosphate. GTP + H2O <=> 7,8-Dihydroneopterin 3'-triphosphate + Formate (R00424, EC 3.5.4.16). Catalysed by GTP cyclohydrolase IA: folEA; GTP cyclohydrolase IB: folEB.
* 7,8-Dihydroneopterin 3'-triphosphate => 6-Pyruvoyltetrahydropterin. 7,8-Dihydroneopterin 3'-triphosphate <=> 6-Pyruvoyltetrahydropterin + Triphosphate (R04286, EC 4.2.3.12). Catalysed by 6-pyruvoyltetrahydropterin/6-carboxytetrahydropterin synthase: queD (HC660_14420).
* 4-Methyl-5-(2-phosphooxyethyl)thiazole + 4-Amino-5-hydroxymethyl-2-methylpyrimidine diphosphate => Thiamin monophosphate. 4-Amino-5-hydroxymethyl-2-methylpyrimidine diphosphate + 4-Methyl-5-(2-phosphooxyethyl)thiazole <=> Diphosphate + Thiamin monophosphate (R03223, EC 2.5.1.3). Catalysed by thiamine-phosphate pyrophosphorylase: thiE.
* Menaquinone => Menaquinol. Menaquinone + H+ + NADH <=> Menaquinol + NAD+ (R02964, EC 1.6.5.2). Catalysed by NAD(P)H dehydrogenase (quinone): yhcB.
* NAD+ => NADP+. ATP + NAD+ <=> ADP + NADP+ (R00104, EC 2.7.1.23). Catalysed by NAD+ kinase: ppnKA (HC660_12190), ppnKB (HC660_28200).
* Dihydrofolate <=> Folate. Dihydrofolate + NAD+ <=> Folate + NADH + H+ (R02235, EC 1.5.1.3). Catalysed by dihydrofolate reductase: dfrA.
* Folate => Tetrahydrofolate. Tetrahydrofolate + 2 NAD+ <=> Folate + 2 NADH + 2 H+ (R00937, EC 1.5.1.3). Catalysed by dihydrofolate reductase: dfrA.
* Tetrahydrofolate <=> THF-L-glutamate. ATP + Tetrahydrofolate + L-Glutamate <=> ADP + Orthophosphate + THF-L-glutamate (R00942, EC 6.3.2.17). Catalysed by dihydrofolate synthase / folylpolyglutamate synthase: folC.
* Folate => Tetrahydrofolate. Tetrahydrofolate + 2 NADP+ <=> Folate + 2 NADPH + 2 H+ (R00940, EC 1.5.1.3). Catalysed by dihydrofolate reductase: dfrA.
* Dihydrofolate <=> Folate. Dihydrofolate + NADP+ <=> Folate + NADPH + H+ (R02236, EC 1.5.1.3). Catalysed by dihydrofolate reductase: dfrA.
* Thiamine => 5-(2-Hydroxyethyl)-4-methylthiazole + 4-Amino-5-hydroxymethyl-2-methylpyrimidine. Thiamine + H2O <=> 4-Amino-5-hydroxymethyl-2-methylpyrimidine + 5-(2-Hydroxyethyl)-4-methylthiazole + H+ (R02133, EC 3.5.99.2). Catalysed by thiaminase (transcriptional activator TenA): tenA (HC660_12230).
* 4-Amino-5-hydroxymethyl-2-methylpyrimidine => 4-Amino-2-methyl-5-(phosphooxymethyl)pyrimidine. ATP + 4-Amino-5-hydroxymethyl-2-methylpyrimidine <=> ADP + 4-Amino-2-methyl-5-(phosphooxymethyl)pyrimidine (R03471, EC 2.7.1.49). Catalysed by hydroxymethylpyrimidine/phosphomethylpyrimidine kinase: thiD.
* 5-(2-Hydroxyethyl)-4-methylthiazole => 4-Methyl-5-(2-phosphooxyethyl)thiazole. ATP + 5-(2-Hydroxyethyl)-4-methylthiazole <=> ADP + 4-Methyl-5-(2-phosphooxyethyl)thiazole (R04448, EC 2.7.1.50). Catalysed by hydroxyethylthiazole kinase: thiM (HC660_37370).
* Enzyme N6-(dihydrolipoyl)lysine <=> Enzyme N6-(lipoyl)lysine. Enzyme N6-(dihydrolipoyl)lysine + NAD+ <=> Enzyme N6-(lipoyl)lysine + NADH + H+ (R07618, EC 1.8.1.4). Catalysed by dihydrolipoyl dehydrogenase: acoL (HC660_08500), pdhD (HC660_15260), lpdV (HC660_22860).
* Pyridoxal <=> Pyridoxal phosphate. ATP + Pyridoxal <=> ADP + Pyridoxal phosphate (R00174, EC 2.7.1.35). Catalysed by pyridoxine kinase: pdxK (HC660_37070).
* L-Methionine => S-Adenosyl-L-methionine. Orthophosphate + Diphosphate + S-Adenosyl-L-methionine <=> ATP + L-Methionine + H2O (R00177, EC 2.5.1.6). Catalysed by S-adenosylmethionine synthetase: metK (HC660_29190).
* Nicotinate => Nicotinate D-ribonucleotide. Nicotinate D-ribonucleotide + Diphosphate + ADP + Orthophosphate <=> Nicotinate + 5-Phospho-alpha-D-ribose 1-diphosphate + ATP + H2O + H+ (R01724, EC 6.3.4.21). Catalysed by nicotinate phosphoribosyltransferase: pncB (HC660_30610).
* Cob(I)alamin => Cobamide coenzyme. ATP + Cob(I)alamin <=> Triphosphate + Cobamide coenzyme (R01492, EC 2.5.1.17). Catalysed by cob(I)alamin adenosyltransferase: yvqK.
* Pyridoxine <=> Pyridoxine phosphate. ATP + Pyridoxine <=> ADP + Pyridoxine phosphate (R01909, EC 2.7.1.35). Catalysed by pyridoxine kinase: pdxK.
* L-Cysteine => [Enzyme]-S-sulfanylcysteine. [Enzyme]-cysteine + L-Cysteine <=> [Enzyme]-S-sulfanylcysteine + L-Alanine (R07460, EC 2.8.1.7). Catalysed by cysteine desulfurase: iscSA (HC660_25510), nifS (HC660_25890), iscSB (HC660_28250).
* Octanoic acid => [Lipoyl-carrier protein E2]-N6-octanoyl-L-lysine. ATP + Octanoic acid + Lipoyl-carrier protein E2 <=> [Lipoyl-carrier protein E2]-N6-octanoyl-L-lysine + AMP + Diphosphate (R12429, EC 6.3.1.20). Catalysed by lipoate---protein ligase: lplJ (HC660_10810).
* 7,8-Dihydrobiopterin => Tetrahydrobiopterin. Tetrahydrobiopterin + NADP+ <=> 7,8-Dihydrobiopterin + NADPH + H+ (R11765, EC 1.5.1.3). Catalysed by dihydrofolate reductase: dfrA.
* THF-polyglutamate <=> THF-polyglutamate. ATP + THF-polyglutamate(n) + L-Glutamate <=> ADP + Orthophosphate + THF-polyglutamate(n+1) (R04241, EC 6.3.2.17). Catalysed by dihydrofolate synthase / folylpolyglutamate synthase: folC.

This pathway is Biosynthesis of cofactors - Bacillus mojavensis.
KEGG pathway bmoj01240

Modules complete in this genome:
* Riboflavin biosynthesis, plants and bacteria, GTP => riboflavin/FMN/FAD (M00125)
* Tetrahydrofolate biosynthesis, GTP => THF (M00126)
* Adenine ribonucleotide biosynthesis, IMP => ADP,ATP (M00049)
* Pyrimidine ribonucleotide biosynthesis, UMP => UDP/UTP,CDP/CTP (M00052)
* NAD biosynthesis, aspartate => quinolinate => NAD (M00115)
* Menaquinone biosynthesis, chorismate (+ polyprenyl-PP) => menaquinol (M00116)
* Pantothenate biosynthesis, valine/L-aspartate => pantothenate (M00119)
* Coenzyme A biosynthesis, pantothenate => CoA (M00120)
* Biotin biosynthesis, pimeloyl-ACP/CoA => biotin (M00123)
* Biotin biosynthesis, BioI pathway, long-chain-acyl-ACP => pimeloyl-ACP => biotin (M00573)
* Biotin biosynthesis, BioW pathway, pimelate => pimeloyl-CoA => biotin (M00577)
* Siroheme biosynthesis, glutamyl-tRNA => siroheme (M00846)
* Lipoic acid biosynthesis, animals and bacteria, octanoyl-ACP => dihydrolipoyl-H => dihydrolipoyl-E2 (M00883)
* Molybdenum cofactor biosynthesis, GTP => molybdenum cofactor (M00880)
* Heme biosynthesis, bacteria, glutamyl-tRNA => coproporphyrin III => heme (M00926)
* Pyridoxal phosphate biosynthesis, R5P + glyceraldehyde-3P + glutamine => pyridoxal-P (M00916)
* Thiamine biosynthesis, prokaryotes, AIR (+ DXP/glycine) => TMP/TPP (M00895)
